Reactions with no subsystem in an organism or community that the file does not name (part 347 of 494)
Subsystem of ME_matrix_GlcAer_WT (opencobra/cobratoolbox), a genome-scale metabolic model of an organism or community that the file does not name. It holds 61636 reactions.

- 589 ATP C10H12N5O13P3 + 661 CTP C9H12N3O14P3 + 751 GTP C10H12N5O14P3 + 3 H2O + transcr_elo_TU0-8822_cplx + 539 UTP C9H11N2O15P3 -> GreA_mono_inact + GreB_mono_inact + Mfd_mono_inact + NusA_mono_inact + NusG_mono_inact + Rho_hexa_inact + RpoZ_mono_inact + TU0-8822_DNA_neu + 3 ADP C10H12N5O10P2 + b3396_mRNA + 3 H+ + hRNAP_inact + 3 Phosphate + 2537 Diphosphate. tscr_elo_term_TU0-8822_rho_dep, no gene assigned.
- b3396_mRNA -> b3396_mRNA_1. b3396_mRNA_CONV, no gene assigned.
- b3396_mRNA_1 + fmet_tRNA_met + H2O + rib_30_ini + rib_50 -> IF1_inact + IF2-GDP + IF3_inact + H+ + Phosphate + rib_ini_b3396_1. tl_ini_b3396_1_rib, no gene assigned.
- b3396_mRNA_1 + 25 fmet_tRNA_met + 25 H2O + 25 rib_30_ini + 25 rib_50 -> 25 IF1_inact + 25 IF2-GDP + 25 IF3_inact + 25 H+ + 25 Phosphate + rib_ini_b3396_25. tl_ini_b3396_25_rib, no gene assigned.
- b3396_mRNA_1 + 50 fmet_tRNA_met + 50 H2O + 50 rib_30_ini + 50 rib_50 -> 50 IF1_inact + 50 IF2-GDP + 50 IF3_inact + 50 H+ + 50 Phosphate + rib_ini_b3396_50. tl_ini_b3396_50_rib, no gene assigned.
- TU0-8823_DNA_neu -> TU0-8823_DNA_act. TU0-8823_DNA_act_bind, no gene assigned.
- RNAP_70 + TU0-8823_DNA_act + 6 ATP C10H12N5O13P3 + 5 CTP C9H12N3O14P3 + 2 GTP C10H12N5O14P3 + 3 UTP C9H11N2O15P3 -> RpoD_mono_inact + 15 Diphosphate + transcr_ini_TU0-8823_cplx. tscr_ini_TU0-8823, no gene assigned.
- GreA_mono + GreB_mono + Mfd_mono + NusA_mono + NusG_mono + Rho_hexa + RpoZ_mono + transcr_ini_TU0-8823_cplx <-> transcr_elo_TU0-8823_cplx. tscr_elo_TU0-8823_ini_rho_dep, no gene assigned.
- 457 ATP C10H12N5O13P3 + 475 CTP C9H12N3O14P3 + 579 GTP C10H12N5O14P3 + 3 H2O + transcr_elo_TU0-8823_cplx + 483 UTP C9H11N2O15P3 -> GreA_mono_inact + GreB_mono_inact + Mfd_mono_inact + NusA_mono_inact + NusG_mono_inact + Rho_hexa_inact + RpoZ_mono_inact + TU0-8823_DNA_neu + 3 ADP C10H12N5O10P2 + b2324_mRNA + 3 H+ + hRNAP_inact + 3 Phosphate + 1991 Diphosphate. tscr_elo_term_TU0-8823_rho_dep, no gene assigned.
- b2324_mRNA -> b2324_mRNA_1. b2324_mRNA_CONV, no gene assigned.
- b2324_mRNA_1 + 19 fmet_tRNA_met + 19 H2O + 19 rib_30_ini + 19 rib_50 -> 19 IF1_inact + 19 IF2-GDP + 19 IF3_inact + 19 H+ + 19 Phosphate + rib_ini_b2324_19. tl_ini_b2324_19_rib, no gene assigned.
- b2324_mRNA_1 + fmet_tRNA_met + H2O + rib_30_ini + rib_50 -> IF1_inact + IF2-GDP + IF3_inact + H+ + Phosphate + rib_ini_b2324_1. tl_ini_b2324_1_rib, no gene assigned.
- b2324_mRNA_1 + 39 fmet_tRNA_met + 39 H2O + 39 rib_30_ini + 39 rib_50 -> 39 IF1_inact + 39 IF2-GDP + 39 IF3_inact + 39 H+ + 39 Phosphate + rib_ini_b2324_39. tl_ini_b2324_39_rib, no gene assigned.
- TU0-8828_DNA_neu -> TU0-8828_DNA_act. TU0-8828_DNA_act_bind, no gene assigned.
- RNAP_70 + TU0-8828_DNA_act + 3 ATP C10H12N5O13P3 + 2 CTP C9H12N3O14P3 + 6 GTP C10H12N5O14P3 + 5 UTP C9H11N2O15P3 -> RpoD_mono_inact + 15 Diphosphate + transcr_ini_TU0-8828_cplx. tscr_ini_TU0-8828, no gene assigned.
- GreA_mono + GreB_mono + Mfd_mono + NusA_mono + NusG_mono + Rho_hexa + RpoZ_mono + transcr_ini_TU0-8828_cplx <-> transcr_elo_TU0-8828_cplx. tscr_elo_TU0-8828_ini_rho_dep, no gene assigned.
- 206 ATP C10H12N5O13P3 + 197 CTP C9H12N3O14P3 + 301 GTP C10H12N5O14P3 + 3 H2O + transcr_elo_TU0-8828_cplx + 192 UTP C9H11N2O15P3 -> GreA_mono_inact + GreB_mono_inact + Mfd_mono_inact + NusA_mono_inact + NusG_mono_inact + Rho_hexa_inact + RpoZ_mono_inact + TU0-8828_DNA_neu + 3 ADP C10H12N5O10P2 + b0394_mRNA + 3 H+ + hRNAP_inact + 3 Phosphate + 893 Diphosphate. tscr_elo_term_TU0-8828_rho_dep, no gene assigned.
- b0394_mRNA -> b0394_mRNA_1. b0394_mRNA_CONV, no gene assigned.
- b0394_mRNA_1 + 17 fmet_tRNA_met + 17 H2O + 17 rib_30_ini + 17 rib_50 -> 17 IF1_inact + 17 IF2-GDP + 17 IF3_inact + 17 H+ + 17 Phosphate + rib_ini_b0394_17. tl_ini_b0394_17_rib, no gene assigned.
- b0394_mRNA_1 + fmet_tRNA_met + H2O + rib_30_ini + rib_50 -> IF1_inact + IF2-GDP + IF3_inact + H+ + Phosphate + rib_ini_b0394_1. tl_ini_b0394_1_rib, no gene assigned.
- b0394_mRNA_1 + 8 fmet_tRNA_met + 8 H2O + 8 rib_30_ini + 8 rib_50 -> 8 IF1_inact + 8 IF2-GDP + 8 IF3_inact + 8 H+ + 8 Phosphate + rib_ini_b0394_8. tl_ini_b0394_8_rib, no gene assigned.
- TU0-8849_DNA_neu -> TU0-8849_DNA_act. TU0-8849_DNA_act_bind, no gene assigned.
- RNAP_70 + TU0-8849_DNA_act + 4 ATP C10H12N5O13P3 + 2 CTP C9H12N3O14P3 + 4 GTP C10H12N5O14P3 + 6 UTP C9H11N2O15P3 -> RpoD_mono_inact + 15 Diphosphate + transcr_ini_TU0-8849_cplx. tscr_ini_TU0-8849, no gene assigned.
- GreA_mono + GreB_mono + Mfd_mono + NusA_mono + NusG_mono + Rho_hexa + RpoZ_mono + transcr_ini_TU0-8849_cplx <-> transcr_elo_TU0-8849_cplx. tscr_elo_TU0-8849_ini_rho_dep, no gene assigned.
- 136 ATP C10H12N5O13P3 + 119 CTP C9H12N3O14P3 + 141 GTP C10H12N5O14P3 + 3 H2O + transcr_elo_TU0-8849_cplx + 107 UTP C9H11N2O15P3 -> GreA_mono_inact + GreB_mono_inact + Mfd_mono_inact + NusA_mono_inact + NusG_mono_inact + Rho_hexa_inact + RpoZ_mono_inact + TU0-8849_DNA_neu + 3 ADP C10H12N5O10P2 + b2687_mRNA + 3 H+ + hRNAP_inact + 3 Phosphate + 500 Diphosphate. tscr_elo_term_TU0-8849_rho_dep, no gene assigned.
- b2687_mRNA -> b2687_mRNA_1. b2687_mRNA_CONV, no gene assigned.
- b2687_mRNA_1 + 10 fmet_tRNA_met + 10 H2O + 10 rib_30_ini + 10 rib_50 -> 10 IF1_inact + 10 IF2-GDP + 10 IF3_inact + 10 H+ + 10 Phosphate + rib_ini_b2687_10. tl_ini_b2687_10_rib, no gene assigned.
- b2687_mRNA_1 + fmet_tRNA_met + H2O + rib_30_ini + rib_50 -> IF1_inact + IF2-GDP + IF3_inact + H+ + Phosphate + rib_ini_b2687_1. tl_ini_b2687_1_rib, no gene assigned.
- b2687_mRNA_1 + 5 fmet_tRNA_met + 5 H2O + 5 rib_30_ini + 5 rib_50 -> 5 IF1_inact + 5 IF2-GDP + 5 IF3_inact + 5 H+ + 5 Phosphate + rib_ini_b2687_5. tl_ini_b2687_5_rib, no gene assigned.
- TU0-8855_DNA_neu -> TU0-8855_DNA_act. TU0-8855_DNA_act_bind, no gene assigned.
- RNAP_70 + TU0-8855_DNA_act + 5 ATP C10H12N5O13P3 + 4 CTP C9H12N3O14P3 + 4 GTP C10H12N5O14P3 + 3 UTP C9H11N2O15P3 -> RpoD_mono_inact + 15 Diphosphate + transcr_ini_TU0-8855_cplx. tscr_ini_TU0-8855, no gene assigned.
- GreA_mono + GreB_mono + Mfd_mono + NusA_mono + NusG_mono + RpoZ_mono + transcr_ini_TU0-8855_cplx <-> transcr_elo_TU0-8855_cplx. tscr_elo_TU0-8855_ini, no gene assigned.
- 136 ATP C10H12N5O13P3 + 120 CTP C9H12N3O14P3 + 112 GTP C10H12N5O14P3 + transcr_elo_TU0-8855_cplx + 140 UTP C9H11N2O15P3 -> GreA_mono_inact + GreB_mono_inact + Mfd_mono_inact + NusA_mono_inact + NusG_mono_inact + RpoZ_mono_inact + TU0-8855_DNA_neu + TU0-8855_mRNA + hRNAP_inact + 508 Diphosphate. tscr_elo_term_TU0-8855, no gene assigned.
- RNase_III_dim + TU0-8855_mRNA <-> TU0-8855_mRNA_cleav_cplx. TU0-8855_cleavage_cplx, no gene assigned.
- TU0-8855_mRNA_cleav_cplx + 123 H2O -> RNase_III_dim_inact + 36 AMP C10H12N5O7P + b1715_v1_mRNA + b1716_v1_mRNA + 28 CMP C9H12N3O8P + 24 GMP C10H12N5O8P + 123 H+ + 34 UMP C9H11N2O9P. TU0-8855_cleavage, no gene assigned.
- b1715_v1_mRNA -> b1715_mRNA_1. b1715_v1_mRNA_CONV, no gene assigned.
- b1716_v1_mRNA -> b1716_mRNA_1. b1716_v1_mRNA_CONV, no gene assigned.
- TU0-8862_DNA_neu -> TU0-8862_DNA_act. TU0-8862_DNA_act_bind, no gene assigned.
- RNAP_70 + TU0-8862_DNA_act + 5 ATP C10H12N5O13P3 + 5 CTP C9H12N3O14P3 + 3 GTP C10H12N5O14P3 + 3 UTP C9H11N2O15P3 -> RpoD_mono_inact + 15 Diphosphate + transcr_ini_TU0-8862_cplx. tscr_ini_TU0-8862, no gene assigned.
- GreA_mono + GreB_mono + Mfd_mono + NusA_mono + NusG_mono + Rho_hexa + RpoZ_mono + transcr_ini_TU0-8862_cplx <-> transcr_elo_TU0-8862_cplx. tscr_elo_TU0-8862_ini_rho_dep, no gene assigned.
- 253 ATP C10H12N5O13P3 + 240 CTP C9H12N3O14P3 + 275 GTP C10H12N5O14P3 + 3 H2O + transcr_elo_TU0-8862_cplx + 224 UTP C9H11N2O15P3 -> GreA_mono_inact + GreB_mono_inact + Mfd_mono_inact + NusA_mono_inact + NusG_mono_inact + Rho_hexa_inact + RpoZ_mono_inact + TU0-8862_DNA_neu + 3 ADP C10H12N5O10P2 + b3384_v6_mRNA + 3 H+ + hRNAP_inact + 3 Phosphate + 989 Diphosphate. tscr_elo_term_TU0-8862_rho_dep, no gene assigned.
- b3384_v6_mRNA -> b3384_mRNA_1. b3384_v6_mRNA_CONV, no gene assigned.
- b3384_mRNA_1 + 19 fmet_tRNA_met + 19 H2O + 19 rib_30_ini + 19 rib_50 -> 19 IF1_inact + 19 IF2-GDP + 19 IF3_inact + 19 H+ + 19 Phosphate + rib_ini_b3384_19. tl_ini_b3384_19_rib, no gene assigned.
- b3384_mRNA_1 + fmet_tRNA_met + H2O + rib_30_ini + rib_50 -> IF1_inact + IF2-GDP + IF3_inact + H+ + Phosphate + rib_ini_b3384_1. tl_ini_b3384_1_rib, no gene assigned.
- b3384_mRNA_1 + 9 fmet_tRNA_met + 9 H2O + 9 rib_30_ini + 9 rib_50 -> 9 IF1_inact + 9 IF2-GDP + 9 IF3_inact + 9 H+ + 9 Phosphate + rib_ini_b3384_9. tl_ini_b3384_9_rib, no gene assigned.
- TU0-8864_DNA_neu -> TU0-8864_DNA_act. TU0-8864_DNA_act_bind, no gene assigned.
- RNAP_70 + TU0-8864_DNA_act + 5 ATP C10H12N5O13P3 + 3 CTP C9H12N3O14P3 + 4 GTP C10H12N5O14P3 + 4 UTP C9H11N2O15P3 -> RpoD_mono_inact + 15 Diphosphate + transcr_ini_TU0-8864_cplx. tscr_ini_TU0-8864, no gene assigned.
- GreA_mono + GreB_mono + Mfd_mono + NusA_mono + NusG_mono + Rho_hexa + RpoZ_mono + transcr_ini_TU0-8864_cplx <-> transcr_elo_TU0-8864_cplx. tscr_elo_TU0-8864_ini_rho_dep, no gene assigned.
- 728 ATP C10H12N5O13P3 + 713 CTP C9H12N3O14P3 + 816 GTP C10H12N5O14P3 + 3 H2O + transcr_elo_TU0-8864_cplx + 712 UTP C9H11N2O15P3 -> GreA_mono_inact + GreB_mono_inact + Mfd_mono_inact + NusA_mono_inact + NusG_mono_inact + Rho_hexa_inact + RpoZ_mono_inact + TU0-8864_DNA_neu + TU0-8864_mRNA + 3 ADP C10H12N5O10P2 + 3 H+ + hRNAP_inact + 3 Phosphate + 2966 Diphosphate. tscr_elo_term_TU0-8864_rho_dep, no gene assigned.
- RNase_III_dim + TU0-8864_mRNA <-> TU0-8864_mRNA_cleav_cplx. TU0-8864_cleavage_cplx, no gene assigned.
- TU0-8864_mRNA_cleav_cplx + 188 H2O -> RNase_III_dim_inact + 49 AMP C10H12N5O7P + b1636_v1_mRNA + b1637_v1_mRNA + b1638_mRNA + 35 CMP C9H12N3O8P + 45 GMP C10H12N5O8P + 188 H+ + 57 UMP C9H11N2O9P. TU0-8864_cleavage, no gene assigned.
- b1636_v1_mRNA -> b1636_mRNA_1. b1636_v1_mRNA_CONV, no gene assigned.
- b1636_mRNA_1 + 16 fmet_tRNA_met + 16 H2O + 16 rib_30_ini + 16 rib_50 -> 16 IF1_inact + 16 IF2-GDP + 16 IF3_inact + 16 H+ + 16 Phosphate + rib_ini_b1636_16. tl_ini_b1636_16_rib, no gene assigned.
- b1636_mRNA_1 + fmet_tRNA_met + H2O + rib_30_ini + rib_50 -> IF1_inact + IF2-GDP + IF3_inact + H+ + Phosphate + rib_ini_b1636_1. tl_ini_b1636_1_rib, no gene assigned.
- b1636_mRNA_1 + 8 fmet_tRNA_met + 8 H2O + 8 rib_30_ini + 8 rib_50 -> 8 IF1_inact + 8 IF2-GDP + 8 IF3_inact + 8 H+ + 8 Phosphate + rib_ini_b1636_8. tl_ini_b1636_8_rib, no gene assigned.
- b1637_v1_mRNA -> b1637_mRNA_1. b1637_v1_mRNA_CONV, no gene assigned.
- b1637_mRNA_1 + 12 fmet_tRNA_met + 12 H2O + 12 rib_30_ini + 12 rib_50 -> 12 IF1_inact + 12 IF2-GDP + 12 IF3_inact + 12 H+ + 12 Phosphate + rib_ini_b1637_12. tl_ini_b1637_12_rib, no gene assigned.
- b1637_mRNA_1 + fmet_tRNA_met + H2O + rib_30_ini + rib_50 -> IF1_inact + IF2-GDP + IF3_inact + H+ + Phosphate + rib_ini_b1637_1. tl_ini_b1637_1_rib, no gene assigned.
- b1637_mRNA_1 + 24 fmet_tRNA_met + 24 H2O + 24 rib_30_ini + 24 rib_50 -> 24 IF1_inact + 24 IF2-GDP + 24 IF3_inact + 24 H+ + 24 Phosphate + rib_ini_b1637_24. tl_ini_b1637_24_rib, no gene assigned.
- b1638_mRNA -> b1638_mRNA_1. b1638_mRNA_CONV, no gene assigned.
- b1638_mRNA_1 + 12 fmet_tRNA_met + 12 H2O + 12 rib_30_ini + 12 rib_50 -> 12 IF1_inact + 12 IF2-GDP + 12 IF3_inact + 12 H+ + 12 Phosphate + rib_ini_b1638_12. tl_ini_b1638_12_rib, no gene assigned.
- b1638_mRNA_1 + fmet_tRNA_met + H2O + rib_30_ini + rib_50 -> IF1_inact + IF2-GDP + IF3_inact + H+ + Phosphate + rib_ini_b1638_1. tl_ini_b1638_1_rib, no gene assigned.
- b1638_mRNA_1 + 6 fmet_tRNA_met + 6 H2O + 6 rib_30_ini + 6 rib_50 -> 6 IF1_inact + 6 IF2-GDP + 6 IF3_inact + 6 H+ + 6 Phosphate + rib_ini_b1638_6. tl_ini_b1638_6_rib, no gene assigned.
- TU0-8865_DNA_neu -> TU0-8865_DNA_act. TU0-8865_DNA_act_bind, no gene assigned.
- RNAP_70 + TU0-8865_DNA_act + 6 ATP C10H12N5O13P3 + 3 CTP C9H12N3O14P3 + 4 GTP C10H12N5O14P3 + 3 UTP C9H11N2O15P3 -> RpoD_mono_inact + 15 Diphosphate + transcr_ini_TU0-8865_cplx. tscr_ini_TU0-8865, no gene assigned.
- GreA_mono + GreB_mono + Mfd_mono + NusA_mono + NusG_mono + Rho_hexa + RpoZ_mono + transcr_ini_TU0-8865_cplx <-> transcr_elo_TU0-8865_cplx. tscr_elo_TU0-8865_ini_rho_dep, no gene assigned.
- 540 ATP C10H12N5O13P3 + 521 CTP C9H12N3O14P3 + 614 GTP C10H12N5O14P3 + 3 H2O + transcr_elo_TU0-8865_cplx + 509 UTP C9H11N2O15P3 -> GreA_mono_inact + GreB_mono_inact + Mfd_mono_inact + NusA_mono_inact + NusG_mono_inact + Rho_hexa_inact + RpoZ_mono_inact + TU0-8865_DNA_neu + TU0-8865_mRNA + 3 ADP C10H12N5O10P2 + 3 H+ + hRNAP_inact + 3 Phosphate + 2181 Diphosphate. tscr_elo_term_TU0-8865_rho_dep, no gene assigned.
- RNase_III_dim + TU0-8865_mRNA <-> TU0-8865_mRNA_cleav_cplx. TU0-8865_cleavage_cplx, no gene assigned.
- TU0-8865_mRNA_cleav_cplx + 59 H2O -> RNase_III_dim_inact + 17 AMP C10H12N5O7P + b1636_mRNA + b1637_mRNA + 10 CMP C9H12N3O8P + 17 GMP C10H12N5O8P + 59 H+ + 14 UMP C9H11N2O9P. TU0-8865_cleavage, no gene assigned.
- b1636_mRNA -> b1636_mRNA_1. b1636_mRNA_CONV, no gene assigned.
- b1637_mRNA -> b1637_mRNA_1. b1637_mRNA_CONV, no gene assigned.
- TU0-8874_DNA_neu -> TU0-8874_DNA_act. TU0-8874_DNA_act_bind, no gene assigned.
- RNAP_70 + TU0-8874_DNA_act + 2 ATP C10H12N5O13P3 + 4 CTP C9H12N3O14P3 + 4 GTP C10H12N5O14P3 + 6 UTP C9H11N2O15P3 -> RpoD_mono_inact + 15 Diphosphate + transcr_ini_TU0-8874_cplx. tscr_ini_TU0-8874, no gene assigned.
- GreA_mono + GreB_mono + Mfd_mono + NusA_mono + NusG_mono + Rho_hexa + RpoZ_mono + transcr_ini_TU0-8874_cplx <-> transcr_elo_TU0-8874_cplx. tscr_elo_TU0-8874_ini_rho_dep, no gene assigned.
- 372 ATP C10H12N5O13P3 + 356 CTP C9H12N3O14P3 + 385 GTP C10H12N5O14P3 + 3 H2O + transcr_elo_TU0-8874_cplx + 332 UTP C9H11N2O15P3 -> GreA_mono_inact + GreB_mono_inact + Mfd_mono_inact + NusA_mono_inact + NusG_mono_inact + Rho_hexa_inact + RpoZ_mono_inact + TU0-8874_DNA_neu + 3 ADP C10H12N5O10P2 + b0237_mRNA + 3 H+ + hRNAP_inact + 3 Phosphate + 1442 Diphosphate. tscr_elo_term_TU0-8874_rho_dep, no gene assigned.
- b0237_mRNA -> b0237_mRNA_1. b0237_mRNA_CONV, no gene assigned.
- TU0-901_DNA_neu -> TU0-901_DNA_act. TU0-901_DNA_act_bind, no gene assigned.
- RNAP_70 + TU0-901_DNA_act + 6 ATP C10H12N5O13P3 + 5 CTP C9H12N3O14P3 + 2 GTP C10H12N5O14P3 + 3 UTP C9H11N2O15P3 -> RpoD_mono_inact + 15 Diphosphate + transcr_ini_TU0-901_cplx. tscr_ini_TU0-901, no gene assigned.
- GreA_mono + GreB_mono + Mfd_mono + NusA_mono + NusG_mono + Rho_hexa + RpoZ_mono + transcr_ini_TU0-901_cplx <-> transcr_elo_TU0-901_cplx. tscr_elo_TU0-901_ini_rho_dep, no gene assigned.
- 214 ATP C10H12N5O13P3 + 226 CTP C9H12N3O14P3 + 255 GTP C10H12N5O14P3 + 3 H2O + transcr_elo_TU0-901_cplx + 213 UTP C9H11N2O15P3 -> GreA_mono_inact + GreB_mono_inact + Mfd_mono_inact + NusA_mono_inact + NusG_mono_inact + Rho_hexa_inact + RpoZ_mono_inact + TU0-901_DNA_neu + 3 ADP C10H12N5O10P2 + b1054_mRNA + 3 H+ + hRNAP_inact + 3 Phosphate + 905 Diphosphate. tscr_elo_term_TU0-901_rho_dep, no gene assigned.
- b1054_mRNA -> b1054_mRNA_1. b1054_mRNA_CONV, no gene assigned.
- b1054_mRNA_1 + 18 fmet_tRNA_met + 18 H2O + 18 rib_30_ini + 18 rib_50 -> 18 IF1_inact + 18 IF2-GDP + 18 IF3_inact + 18 H+ + 18 Phosphate + rib_ini_b1054_18. tl_ini_b1054_18_rib, no gene assigned.
- b1054_mRNA_1 + fmet_tRNA_met + H2O + rib_30_ini + rib_50 -> IF1_inact + IF2-GDP + IF3_inact + H+ + Phosphate + rib_ini_b1054_1. tl_ini_b1054_1_rib, no gene assigned.
- b1054_mRNA_1 + 9 fmet_tRNA_met + 9 H2O + 9 rib_30_ini + 9 rib_50 -> 9 IF1_inact + 9 IF2-GDP + 9 IF3_inact + 9 H+ + 9 Phosphate + rib_ini_b1054_9. tl_ini_b1054_9_rib, no gene assigned.
- TU0-941_DNA_neu -> TU0-941_DNA_act. TU0-941_DNA_act_bind, no gene assigned.
- RNAP_70 + TU0-941_DNA_act + Diphosphate -> RpoD_mono_inact + transcr_ini_TU0-941_cplx. tscr_ini_TU0-941, no gene assigned.
- GreA_mono + GreB_mono + Mfd_mono + NusA_mono + NusG_mono + Rho_hexa + RpoZ_mono + transcr_ini_TU0-941_cplx <-> transcr_elo_TU0-941_cplx. tscr_elo_TU0-941_ini_rho_dep, no gene assigned.
- 3 ATP C10H12N5O13P3 + 3 H2O + transcr_elo_TU0-941_cplx -> GreA_mono_inact + GreB_mono_inact + Mfd_mono_inact + NusA_mono_inact + NusG_mono_inact + Rho_hexa_inact + RpoZ_mono_inact + TU0-941_DNA_neu + TU0-941_mRNA + 3 ADP C10H12N5O10P2 + 3 H+ + hRNAP_inact + 3 Phosphate. tscr_elo_term_TU0-941_rho_dep, no gene assigned.
- RNase_III_dim + TU0-941_mRNA <-> TU0-941_mRNA_cleav_cplx. TU0-941_cleavage_cplx, no gene assigned.
- TU0-941_mRNA_cleav_cplx + 16677 H+ -> RNase_III_dim_inact + b0081_mRNA + b0082_mRNA + b0083_mRNA + b0084_mRNA + b0085_mRNA + b0086_mRNA + b0087_mRNA + b0088_mRNA + b0089_mRNA + b0090_mRNA + b0091_mRNA + b0092_mRNA + b0093_v1_mRNA + b0094_v1_mRNA + b0095_v1_mRNA + 16677 H2O. TU0-941_cleavage, no gene assigned.
- b0081_mRNA -> b0081_mRNA_1. b0081_mRNA_CONV, no gene assigned.
- b0081_mRNA_1 + fmet_tRNA_met + H2O + rib_30_ini + rib_50 -> IF1_inact + IF2-GDP + IF3_inact + H+ + Phosphate + rib_ini_b0081_1. tl_ini_b0081_1_rib, no gene assigned.
- b0081_mRNA_1 + 4 fmet_tRNA_met + 4 H2O + 4 rib_30_ini + 4 rib_50 -> 4 IF1_inact + 4 IF2-GDP + 4 IF3_inact + 4 H+ + 4 Phosphate + rib_ini_b0081_4. tl_ini_b0081_4_rib, no gene assigned.
- b0081_mRNA_1 + 8 fmet_tRNA_met + 8 H2O + 8 rib_30_ini + 8 rib_50 -> 8 IF1_inact + 8 IF2-GDP + 8 IF3_inact + 8 H+ + 8 Phosphate + rib_ini_b0081_8. tl_ini_b0081_8_rib, no gene assigned.
- b0082_mRNA -> b0082_mRNA_1. b0082_mRNA_CONV, no gene assigned.
- b0082_mRNA_1 + 18 fmet_tRNA_met + 18 H2O + 18 rib_30_ini + 18 rib_50 -> 18 IF1_inact + 18 IF2-GDP + 18 IF3_inact + 18 H+ + 18 Phosphate + rib_ini_b0082_18. tl_ini_b0082_18_rib, no gene assigned.
- b0082_mRNA_1 + fmet_tRNA_met + H2O + rib_30_ini + rib_50 -> IF1_inact + IF2-GDP + IF3_inact + H+ + Phosphate + rib_ini_b0082_1. tl_ini_b0082_1_rib, no gene assigned.
- b0082_mRNA_1 + 9 fmet_tRNA_met + 9 H2O + 9 rib_30_ini + 9 rib_50 -> 9 IF1_inact + 9 IF2-GDP + 9 IF3_inact + 9 H+ + 9 Phosphate + rib_ini_b0082_9. tl_ini_b0082_9_rib, no gene assigned.
- b0083_mRNA -> b0083_mRNA_1. b0083_mRNA_CONV, no gene assigned.
- b0083_mRNA_1 + fmet_tRNA_met + H2O + rib_30_ini + rib_50 -> IF1_inact + IF2-GDP + IF3_inact + H+ + Phosphate + rib_ini_b0083_1. tl_ini_b0083_1_rib, no gene assigned.
- b0083_mRNA_1 + 3 fmet_tRNA_met + 3 H2O + 3 rib_30_ini + 3 rib_50 -> 3 IF1_inact + 3 IF2-GDP + 3 IF3_inact + 3 H+ + 3 Phosphate + rib_ini_b0083_3. tl_ini_b0083_3_rib, no gene assigned.
- b0083_mRNA_1 + 7 fmet_tRNA_met + 7 H2O + 7 rib_30_ini + 7 rib_50 -> 7 IF1_inact + 7 IF2-GDP + 7 IF3_inact + 7 H+ + 7 Phosphate + rib_ini_b0083_7. tl_ini_b0083_7_rib, no gene assigned.
- b0084_mRNA -> b0084_mRNA_1. b0084_mRNA_CONV, no gene assigned.
- b0084_mRNA_1 + 17 fmet_tRNA_met + 17 H2O + 17 rib_30_ini + 17 rib_50 -> 17 IF1_inact + 17 IF2-GDP + 17 IF3_inact + 17 H+ + 17 Phosphate + rib_ini_b0084_17. tl_ini_b0084_17_rib, no gene assigned.
- b0084_mRNA_1 + fmet_tRNA_met + H2O + rib_30_ini + rib_50 -> IF1_inact + IF2-GDP + IF3_inact + H+ + Phosphate + rib_ini_b0084_1. tl_ini_b0084_1_rib, no gene assigned.
- b0084_mRNA_1 + 34 fmet_tRNA_met + 34 H2O + 34 rib_30_ini + 34 rib_50 -> 34 IF1_inact + 34 IF2-GDP + 34 IF3_inact + 34 H+ + 34 Phosphate + rib_ini_b0084_34. tl_ini_b0084_34_rib, no gene assigned.
- b0085_mRNA -> b0085_mRNA_1. b0085_mRNA_CONV, no gene assigned.
- b0085_mRNA_1 + 14 fmet_tRNA_met + 14 H2O + 14 rib_30_ini + 14 rib_50 -> 14 IF1_inact + 14 IF2-GDP + 14 IF3_inact + 14 H+ + 14 Phosphate + rib_ini_b0085_14. tl_ini_b0085_14_rib, no gene assigned.
- b0085_mRNA_1 + fmet_tRNA_met + H2O + rib_30_ini + rib_50 -> IF1_inact + IF2-GDP + IF3_inact + H+ + Phosphate + rib_ini_b0085_1. tl_ini_b0085_1_rib, no gene assigned.
- b0085_mRNA_1 + 29 fmet_tRNA_met + 29 H2O + 29 rib_30_ini + 29 rib_50 -> 29 IF1_inact + 29 IF2-GDP + 29 IF3_inact + 29 H+ + 29 Phosphate + rib_ini_b0085_29. tl_ini_b0085_29_rib, no gene assigned.
- b0086_mRNA -> b0086_mRNA_1. b0086_mRNA_CONV, no gene assigned.
- b0086_mRNA_1 + 13 fmet_tRNA_met + 13 H2O + 13 rib_30_ini + 13 rib_50 -> 13 IF1_inact + 13 IF2-GDP + 13 IF3_inact + 13 H+ + 13 Phosphate + rib_ini_b0086_13. tl_ini_b0086_13_rib, no gene assigned.
- b0086_mRNA_1 + fmet_tRNA_met + H2O + rib_30_ini + rib_50 -> IF1_inact + IF2-GDP + IF3_inact + H+ + Phosphate + rib_ini_b0086_1. tl_ini_b0086_1_rib, no gene assigned.
- b0086_mRNA_1 + 26 fmet_tRNA_met + 26 H2O + 26 rib_30_ini + 26 rib_50 -> 26 IF1_inact + 26 IF2-GDP + 26 IF3_inact + 26 H+ + 26 Phosphate + rib_ini_b0086_26. tl_ini_b0086_26_rib, no gene assigned.
- b0087_mRNA -> b0087_mRNA_1. b0087_mRNA_CONV, no gene assigned.
- b0087_mRNA_1 + 10 fmet_tRNA_met + 10 H2O + 10 rib_30_ini + 10 rib_50 -> 10 IF1_inact + 10 IF2-GDP + 10 IF3_inact + 10 H+ + 10 Phosphate + rib_ini_b0087_10. tl_ini_b0087_10_rib, no gene assigned.
- b0087_mRNA_1 + fmet_tRNA_met + H2O + rib_30_ini + rib_50 -> IF1_inact + IF2-GDP + IF3_inact + H+ + Phosphate + rib_ini_b0087_1. tl_ini_b0087_1_rib, no gene assigned.
- b0087_mRNA_1 + 21 fmet_tRNA_met + 21 H2O + 21 rib_30_ini + 21 rib_50 -> 21 IF1_inact + 21 IF2-GDP + 21 IF3_inact + 21 H+ + 21 Phosphate + rib_ini_b0087_21. tl_ini_b0087_21_rib, no gene assigned.
- b0088_mRNA -> b0088_mRNA_1. b0088_mRNA_CONV, no gene assigned.
- b0088_mRNA_1 + 12 fmet_tRNA_met + 12 H2O + 12 rib_30_ini + 12 rib_50 -> 12 IF1_inact + 12 IF2-GDP + 12 IF3_inact + 12 H+ + 12 Phosphate + rib_ini_b0088_12. tl_ini_b0088_12_rib, no gene assigned.
- b0088_mRNA_1 + fmet_tRNA_met + H2O + rib_30_ini + rib_50 -> IF1_inact + IF2-GDP + IF3_inact + H+ + Phosphate + rib_ini_b0088_1. tl_ini_b0088_1_rib, no gene assigned.
- b0088_mRNA_1 + 25 fmet_tRNA_met + 25 H2O + 25 rib_30_ini + 25 rib_50 -> 25 IF1_inact + 25 IF2-GDP + 25 IF3_inact + 25 H+ + 25 Phosphate + rib_ini_b0088_25. tl_ini_b0088_25_rib, no gene assigned.
- b0089_mRNA -> b0089_mRNA_1. b0089_mRNA_CONV, no gene assigned.
- b0089_mRNA_1 + 12 fmet_tRNA_met + 12 H2O + 12 rib_30_ini + 12 rib_50 -> 12 IF1_inact + 12 IF2-GDP + 12 IF3_inact + 12 H+ + 12 Phosphate + rib_ini_b0089_12. tl_ini_b0089_12_rib, no gene assigned.
- b0089_mRNA_1 + fmet_tRNA_met + H2O + rib_30_ini + rib_50 -> IF1_inact + IF2-GDP + IF3_inact + H+ + Phosphate + rib_ini_b0089_1. tl_ini_b0089_1_rib, no gene assigned.
- b0089_mRNA_1 + 24 fmet_tRNA_met + 24 H2O + 24 rib_30_ini + 24 rib_50 -> 24 IF1_inact + 24 IF2-GDP + 24 IF3_inact + 24 H+ + 24 Phosphate + rib_ini_b0089_24. tl_ini_b0089_24_rib, no gene assigned.
- b0090_mRNA -> b0090_mRNA_1. b0090_mRNA_CONV, no gene assigned.
- b0090_mRNA_1 + 10 fmet_tRNA_met + 10 H2O + 10 rib_30_ini + 10 rib_50 -> 10 IF1_inact + 10 IF2-GDP + 10 IF3_inact + 10 H+ + 10 Phosphate + rib_ini_b0090_10. tl_ini_b0090_10_rib, no gene assigned.
- b0090_mRNA_1 + fmet_tRNA_met + H2O + rib_30_ini + rib_50 -> IF1_inact + IF2-GDP + IF3_inact + H+ + Phosphate + rib_ini_b0090_1. tl_ini_b0090_1_rib, no gene assigned.
- b0090_mRNA_1 + 20 fmet_tRNA_met + 20 H2O + 20 rib_30_ini + 20 rib_50 -> 20 IF1_inact + 20 IF2-GDP + 20 IF3_inact + 20 H+ + 20 Phosphate + rib_ini_b0090_20. tl_ini_b0090_20_rib, no gene assigned.
- b0091_mRNA -> b0091_mRNA_1. b0091_mRNA_CONV, no gene assigned.
- b0091_mRNA_1 + 14 fmet_tRNA_met + 14 H2O + 14 rib_30_ini + 14 rib_50 -> 14 IF1_inact + 14 IF2-GDP + 14 IF3_inact + 14 H+ + 14 Phosphate + rib_ini_b0091_14. tl_ini_b0091_14_rib, no gene assigned.
- b0091_mRNA_1 + fmet_tRNA_met + H2O + rib_30_ini + rib_50 -> IF1_inact + IF2-GDP + IF3_inact + H+ + Phosphate + rib_ini_b0091_1. tl_ini_b0091_1_rib, no gene assigned.
- b0091_mRNA_1 + 28 fmet_tRNA_met + 28 H2O + 28 rib_30_ini + 28 rib_50 -> 28 IF1_inact + 28 IF2-GDP + 28 IF3_inact + 28 H+ + 28 Phosphate + rib_ini_b0091_28. tl_ini_b0091_28_rib, no gene assigned.
- b0092_mRNA -> b0092_mRNA_1. b0092_mRNA_CONV, no gene assigned.
- b0092_mRNA_1 + 18 fmet_tRNA_met + 18 H2O + 18 rib_30_ini + 18 rib_50 -> 18 IF1_inact + 18 IF2-GDP + 18 IF3_inact + 18 H+ + 18 Phosphate + rib_ini_b0092_18. tl_ini_b0092_18_rib, no gene assigned.
- b0092_mRNA_1 + fmet_tRNA_met + H2O + rib_30_ini + rib_50 -> IF1_inact + IF2-GDP + IF3_inact + H+ + Phosphate + rib_ini_b0092_1. tl_ini_b0092_1_rib, no gene assigned.
- b0092_mRNA_1 + 9 fmet_tRNA_met + 9 H2O + 9 rib_30_ini + 9 rib_50 -> 9 IF1_inact + 9 IF2-GDP + 9 IF3_inact + 9 H+ + 9 Phosphate + rib_ini_b0092_9. tl_ini_b0092_9_rib, no gene assigned.
- b0093_v1_mRNA -> b0093_mRNA_1. b0093_v1_mRNA_CONV, no gene assigned.
- b0094_v1_mRNA -> b0094_mRNA_1. b0094_v1_mRNA_CONV, no gene assigned.
- b0095_v1_mRNA -> b0095_mRNA_1. b0095_v1_mRNA_CONV, no gene assigned.
- TU0-963_DNA_neu -> TU0-963_DNA_act. TU0-963_DNA_act_bind, no gene assigned.
- RNAP_70 + TU0-963_DNA_act + 4 ATP C10H12N5O13P3 + 3 CTP C9H12N3O14P3 + 2 GTP C10H12N5O14P3 + 7 UTP C9H11N2O15P3 -> RpoD_mono_inact + 15 Diphosphate + transcr_ini_TU0-963_cplx. tscr_ini_TU0-963, no gene assigned.
- GreA_mono + GreB_mono + Mfd_mono + NusA_mono + NusG_mono + Rho_hexa + RpoZ_mono + transcr_ini_TU0-963_cplx <-> transcr_elo_TU0-963_cplx. tscr_elo_TU0-963_ini_rho_dep, no gene assigned.
- 303 ATP C10H12N5O13P3 + 322 CTP C9H12N3O14P3 + 433 GTP C10H12N5O14P3 + 3 H2O + transcr_elo_TU0-963_cplx + 303 UTP C9H11N2O15P3 -> GreA_mono_inact + GreB_mono_inact + Mfd_mono_inact + NusA_mono_inact + NusG_mono_inact + Rho_hexa_inact + RpoZ_mono_inact + TU0-963_DNA_neu + 3 ADP C10H12N5O10P2 + b4233_v1_mRNA + 3 H+ + hRNAP_inact + 3 Phosphate + 1358 Diphosphate. tscr_elo_term_TU0-963_rho_dep, no gene assigned.
- b4233_v1_mRNA -> b4233_mRNA_1. b4233_v1_mRNA_CONV, no gene assigned.
- b4233_mRNA_1 + 13 fmet_tRNA_met + 13 H2O + 13 rib_30_ini + 13 rib_50 -> 13 IF1_inact + 13 IF2-GDP + 13 IF3_inact + 13 H+ + 13 Phosphate + rib_ini_b4233_13. tl_ini_b4233_13_rib, no gene assigned.
- b4233_mRNA_1 + fmet_tRNA_met + H2O + rib_30_ini + rib_50 -> IF1_inact + IF2-GDP + IF3_inact + H+ + Phosphate + rib_ini_b4233_1. tl_ini_b4233_1_rib, no gene assigned.
- b4233_mRNA_1 + 26 fmet_tRNA_met + 26 H2O + 26 rib_30_ini + 26 rib_50 -> 26 IF1_inact + 26 IF2-GDP + 26 IF3_inact + 26 H+ + 26 Phosphate + rib_ini_b4233_26. tl_ini_b4233_26_rib, no gene assigned.
- TU0-964_DNA_neu -> TU0-964_DNA_act. TU0-964_DNA_act_bind, no gene assigned.
- RNAP_70 + TU0-964_DNA_act + 4 ATP C10H12N5O13P3 + 3 CTP C9H12N3O14P3 + 2 GTP C10H12N5O14P3 + 7 UTP C9H11N2O15P3 -> RpoD_mono_inact + 15 Diphosphate + transcr_ini_TU0-964_cplx. tscr_ini_TU0-964, no gene assigned.
- GreA_mono + GreB_mono + Mfd_mono + NusA_mono + NusG_mono + Rho_hexa + RpoZ_mono + transcr_ini_TU0-964_cplx <-> transcr_elo_TU0-964_cplx. tscr_elo_TU0-964_ini_rho_dep, no gene assigned.
- 303 ATP C10H12N5O13P3 + 322 CTP C9H12N3O14P3 + 433 GTP C10H12N5O14P3 + 3 H2O + transcr_elo_TU0-964_cplx + 303 UTP C9H11N2O15P3 -> GreA_mono_inact + GreB_mono_inact + Mfd_mono_inact + NusA_mono_inact + NusG_mono_inact + Rho_hexa_inact + RpoZ_mono_inact + TU0-964_DNA_neu + 3 ADP C10H12N5O10P2 + b4233_mRNA + 3 H+ + hRNAP_inact + 3 Phosphate + 1358 Diphosphate. tscr_elo_term_TU0-964_rho_dep, no gene assigned.
- b4233_mRNA -> b4233_mRNA_1. b4233_mRNA_CONV, no gene assigned.
- TU0-965_DNA_neu -> TU0-965_DNA_act. TU0-965_DNA_act_bind, no gene assigned.
- RNAP_70 + TU0-965_DNA_act + 9 ATP C10H12N5O13P3 + 3 CTP C9H12N3O14P3 + 2 GTP C10H12N5O14P3 + 2 UTP C9H11N2O15P3 -> RpoD_mono_inact + 15 Diphosphate + transcr_ini_TU0-965_cplx. tscr_ini_TU0-965, no gene assigned.
- GreA_mono + GreB_mono + Mfd_mono + NusA_mono + NusG_mono + Rho_hexa + RpoZ_mono + transcr_ini_TU0-965_cplx <-> transcr_elo_TU0-965_cplx. tscr_elo_TU0-965_ini_rho_dep, no gene assigned.
- 184 ATP C10H12N5O13P3 + 231 CTP C9H12N3O14P3 + 259 GTP C10H12N5O14P3 + 3 H2O + transcr_elo_TU0-965_cplx + 240 UTP C9H11N2O15P3 -> GreA_mono_inact + GreB_mono_inact + Mfd_mono_inact + NusA_mono_inact + NusG_mono_inact + Rho_hexa_inact + RpoZ_mono_inact + TU0-965_DNA_neu + 3 ADP C10H12N5O10P2 + b3930_mRNA + 3 H+ + hRNAP_inact + 3 Phosphate + 911 Diphosphate. tscr_elo_term_TU0-965_rho_dep, no gene assigned.
- b3930_mRNA -> b3930_mRNA_1. b3930_mRNA_CONV, no gene assigned.
- TU00001_DNA_neu -> TU00001_DNA_act. TU00001_DNA_act_bind, no gene assigned.
- RNAP_70 + TU00001_DNA_act + 7 ATP C10H12N5O13P3 + 3 CTP C9H12N3O14P3 + 4 GTP C10H12N5O14P3 + 2 UTP C9H11N2O15P3 -> RpoD_mono_inact + 15 Diphosphate + transcr_ini_TU00001_cplx. tscr_ini_TU00001, no gene assigned.
- GreA_mono + GreB_mono + Mfd_mono + NusA_mono + NusG_mono + Rho_hexa + RpoZ_mono + transcr_ini_TU00001_cplx <-> transcr_elo_TU00001_cplx. tscr_elo_TU00001_ini_rho_dep, no gene assigned.
- 1156 ATP C10H12N5O13P3 + 1259 CTP C9H12N3O14P3 + 1322 GTP C10H12N5O14P3 + 3 H2O + transcr_elo_TU00001_cplx + 1105 UTP C9H11N2O15P3 -> GreA_mono_inact + GreB_mono_inact + Mfd_mono_inact + NusA_mono_inact + NusG_mono_inact + Rho_hexa_inact + RpoZ_mono_inact + TU00001_DNA_neu + TU00001_mRNA + 3 ADP C10H12N5O10P2 + 3 H+ + hRNAP_inact + 3 Phosphate + 4839 Diphosphate. tscr_elo_term_TU00001_rho_dep, no gene assigned.
- RNase_III_dim + TU00001_mRNA <-> TU00001_mRNA_cleav_cplx. TU00001_cleavage_cplx, no gene assigned.
- TU00001_mRNA_cleav_cplx + 213 H2O -> RNase_III_dim_inact + 47 AMP C10H12N5O7P + b4014_mRNA + b4015_mRNA + b4016_mRNA + 64 CMP C9H12N3O8P + 56 GMP C10H12N5O8P + 213 H+ + 44 UMP C9H11N2O9P. TU00001_cleavage, no gene assigned.
- b4014_mRNA -> b4014_mRNA_1. b4014_mRNA_CONV, no gene assigned.
- b4014_mRNA_1 + 15 fmet_tRNA_met + 15 H2O + 15 rib_30_ini + 15 rib_50 -> 15 IF1_inact + 15 IF2-GDP + 15 IF3_inact + 15 H+ + 15 Phosphate + rib_ini_b4014_15. tl_ini_b4014_15_rib, no gene assigned.
- b4014_mRNA_1 + fmet_tRNA_met + H2O + rib_30_ini + rib_50 -> IF1_inact + IF2-GDP + IF3_inact + H+ + Phosphate + rib_ini_b4014_1. tl_ini_b4014_1_rib, no gene assigned.
- b4014_mRNA_1 + 31 fmet_tRNA_met + 31 H2O + 31 rib_30_ini + 31 rib_50 -> 31 IF1_inact + 31 IF2-GDP + 31 IF3_inact + 31 H+ + 31 Phosphate + rib_ini_b4014_31. tl_ini_b4014_31_rib, no gene assigned.
- b4015_mRNA -> b4015_mRNA_1. b4015_mRNA_CONV, no gene assigned.
- b4015_mRNA_1 + 12 fmet_tRNA_met + 12 H2O + 12 rib_30_ini + 12 rib_50 -> 12 IF1_inact + 12 IF2-GDP + 12 IF3_inact + 12 H+ + 12 Phosphate + rib_ini_b4015_12. tl_ini_b4015_12_rib, no gene assigned.
- b4015_mRNA_1 + fmet_tRNA_met + H2O + rib_30_ini + rib_50 -> IF1_inact + IF2-GDP + IF3_inact + H+ + Phosphate + rib_ini_b4015_1. tl_ini_b4015_1_rib, no gene assigned.
- b4015_mRNA_1 + 25 fmet_tRNA_met + 25 H2O + 25 rib_30_ini + 25 rib_50 -> 25 IF1_inact + 25 IF2-GDP + 25 IF3_inact + 25 H+ + 25 Phosphate + rib_ini_b4015_25. tl_ini_b4015_25_rib, no gene assigned.
- b4016_mRNA -> b4016_mRNA_1. b4016_mRNA_CONV, no gene assigned.
- b4016_mRNA_1 + 17 fmet_tRNA_met + 17 H2O + 17 rib_30_ini + 17 rib_50 -> 17 IF1_inact + 17 IF2-GDP + 17 IF3_inact + 17 H+ + 17 Phosphate + rib_ini_b4016_17. tl_ini_b4016_17_rib, no gene assigned.
- b4016_mRNA_1 + fmet_tRNA_met + H2O + rib_30_ini + rib_50 -> IF1_inact + IF2-GDP + IF3_inact + H+ + Phosphate + rib_ini_b4016_1. tl_ini_b4016_1_rib, no gene assigned.
- b4016_mRNA_1 + 34 fmet_tRNA_met + 34 H2O + 34 rib_30_ini + 34 rib_50 -> 34 IF1_inact + 34 IF2-GDP + 34 IF3_inact + 34 H+ + 34 Phosphate + rib_ini_b4016_34. tl_ini_b4016_34_rib, no gene assigned.
- TU00004_DNA_neu -> TU00004_DNA_act. TU00004_DNA_act_bind, no gene assigned.
- RNAP_70 + TU00004_DNA_act + 5 ATP C10H12N5O13P3 + 2 CTP C9H12N3O14P3 + 4 GTP C10H12N5O14P3 + 5 UTP C9H11N2O15P3 -> RpoD_mono_inact + 15 Diphosphate + transcr_ini_TU00004_cplx. tscr_ini_TU00004, no gene assigned.
- GreA_mono + GreB_mono + Mfd_mono + NusA_mono + NusG_mono + Rho_hexa + RpoZ_mono + transcr_ini_TU00004_cplx <-> transcr_elo_TU00004_cplx. tscr_elo_TU00004_ini_rho_dep, no gene assigned.
- 729 ATP C10H12N5O13P3 + 792 CTP C9H12N3O14P3 + 979 GTP C10H12N5O14P3 + 3 H2O + transcr_elo_TU00004_cplx + 710 UTP C9H11N2O15P3 -> GreA_mono_inact + GreB_mono_inact + Mfd_mono_inact + NusA_mono_inact + NusG_mono_inact + Rho_hexa_inact + RpoZ_mono_inact + TU00004_DNA_neu + TU00004_mRNA + 3 ADP C10H12N5O10P2 + 3 H+ + hRNAP_inact + 3 Phosphate + 3207 Diphosphate. tscr_elo_term_TU00004_rho_dep, no gene assigned.
- RNase_III_dim + TU00004_mRNA <-> TU00004_mRNA_cleav_cplx. TU00004_cleavage_cplx, no gene assigned.
- TU00004_mRNA_cleav_cplx + 72 H2O -> RNase_III_dim_inact + 18 AMP C10H12N5O7P + b3958_mRNA + b3959_mRNA + b3960_mRNA + 11 CMP C9H12N3O8P + 22 GMP C10H12N5O8P + 72 H+ + 19 UMP C9H11N2O9P. TU00004_cleavage, no gene assigned.
- b3958_mRNA -> b3958_mRNA_1. b3958_mRNA_CONV, no gene assigned.
- b3958_mRNA_1 + 19 fmet_tRNA_met + 19 H2O + 19 rib_30_ini + 19 rib_50 -> 19 IF1_inact + 19 IF2-GDP + 19 IF3_inact + 19 H+ + 19 Phosphate + rib_ini_b3958_19. tl_ini_b3958_19_rib, no gene assigned.
- b3958_mRNA_1 + fmet_tRNA_met + H2O + rib_30_ini + rib_50 -> IF1_inact + IF2-GDP + IF3_inact + H+ + Phosphate + rib_ini_b3958_1. tl_ini_b3958_1_rib, no gene assigned.
- b3958_mRNA_1 + 9 fmet_tRNA_met + 9 H2O + 9 rib_30_ini + 9 rib_50 -> 9 IF1_inact + 9 IF2-GDP + 9 IF3_inact + 9 H+ + 9 Phosphate + rib_ini_b3958_9. tl_ini_b3958_9_rib, no gene assigned.
- b3959_mRNA -> b3959_mRNA_1. b3959_mRNA_CONV, no gene assigned.
- b3959_mRNA_1 + 15 fmet_tRNA_met + 15 H2O + 15 rib_30_ini + 15 rib_50 -> 15 IF1_inact + 15 IF2-GDP + 15 IF3_inact + 15 H+ + 15 Phosphate + rib_ini_b3959_15. tl_ini_b3959_15_rib, no gene assigned.
- b3959_mRNA_1 + fmet_tRNA_met + H2O + rib_30_ini + rib_50 -> IF1_inact + IF2-GDP + IF3_inact + H+ + Phosphate + rib_ini_b3959_1. tl_ini_b3959_1_rib, no gene assigned.
- b3959_mRNA_1 + 7 fmet_tRNA_met + 7 H2O + 7 rib_30_ini + 7 rib_50 -> 7 IF1_inact + 7 IF2-GDP + 7 IF3_inact + 7 H+ + 7 Phosphate + rib_ini_b3959_7. tl_ini_b3959_7_rib, no gene assigned.
- b3960_mRNA -> b3960_mRNA_1. b3960_mRNA_CONV, no gene assigned.
- b3960_mRNA_1 + 13 fmet_tRNA_met + 13 H2O + 13 rib_30_ini + 13 rib_50 -> 13 IF1_inact + 13 IF2-GDP + 13 IF3_inact + 13 H+ + 13 Phosphate + rib_ini_b3960_13. tl_ini_b3960_13_rib, no gene assigned.
- b3960_mRNA_1 + fmet_tRNA_met + H2O + rib_30_ini + rib_50 -> IF1_inact + IF2-GDP + IF3_inact + H+ + Phosphate + rib_ini_b3960_1. tl_ini_b3960_1_rib, no gene assigned.
- b3960_mRNA_1 + 26 fmet_tRNA_met + 26 H2O + 26 rib_30_ini + 26 rib_50 -> 26 IF1_inact + 26 IF2-GDP + 26 IF3_inact + 26 H+ + 26 Phosphate + rib_ini_b3960_26. tl_ini_b3960_26_rib, no gene assigned.
- TU00005_DNA_neu -> TU00005_DNA_act. TU00005_DNA_act_bind, no gene assigned.
- RNAP_70 + TU00005_DNA_act + 5 ATP C10H12N5O13P3 + 3 CTP C9H12N3O14P3 + 2 GTP C10H12N5O14P3 + 6 UTP C9H11N2O15P3 -> RpoD_mono_inact + 15 Diphosphate + transcr_ini_TU00005_cplx. tscr_ini_TU00005, no gene assigned.
- GreA_mono + GreB_mono + Mfd_mono + NusA_mono + NusG_mono + Rho_hexa + RpoZ_mono + transcr_ini_TU00005_cplx <-> transcr_elo_TU00005_cplx. tscr_elo_TU00005_ini_rho_dep, no gene assigned.
- 229 ATP C10H12N5O13P3 + 253 CTP C9H12N3O14P3 + 333 GTP C10H12N5O14P3 + 3 H2O + transcr_elo_TU00005_cplx + 177 UTP C9H11N2O15P3 -> GreA_mono_inact + GreB_mono_inact + Mfd_mono_inact + NusA_mono_inact + NusG_mono_inact + Rho_hexa_inact + RpoZ_mono_inact + TU00005_DNA_neu + 3 ADP C10H12N5O10P2 + b0273_mRNA + 3 H+ + hRNAP_inact + 3 Phosphate + 989 Diphosphate. tscr_elo_term_TU00005_rho_dep, no gene assigned.
- b0273_mRNA -> b0273_mRNA_1. b0273_mRNA_CONV, no gene assigned.
- b0273_mRNA_1 + 19 fmet_tRNA_met + 19 H2O + 19 rib_30_ini + 19 rib_50 -> 19 IF1_inact + 19 IF2-GDP + 19 IF3_inact + 19 H+ + 19 Phosphate + rib_ini_b0273_19. tl_ini_b0273_19_rib, no gene assigned.
- b0273_mRNA_1 + fmet_tRNA_met + H2O + rib_30_ini + rib_50 -> IF1_inact + IF2-GDP + IF3_inact + H+ + Phosphate + rib_ini_b0273_1. tl_ini_b0273_1_rib, no gene assigned.
- b0273_mRNA_1 + 9 fmet_tRNA_met + 9 H2O + 9 rib_30_ini + 9 rib_50 -> 9 IF1_inact + 9 IF2-GDP + 9 IF3_inact + 9 H+ + 9 Phosphate + rib_ini_b0273_9. tl_ini_b0273_9_rib, no gene assigned.
- TU00006_DNA_neu -> TU00006_DNA_act. TU00006_DNA_act_bind, no gene assigned.
- RNAP_70 + TU00006_DNA_act + 2 ATP C10H12N5O13P3 + 3 CTP C9H12N3O14P3 + 4 GTP C10H12N5O14P3 + 7 UTP C9H11N2O15P3 -> RpoD_mono_inact + 15 Diphosphate + transcr_ini_TU00006_cplx. tscr_ini_TU00006, no gene assigned.
- GreA_mono + GreB_mono + Mfd_mono + NusA_mono + NusG_mono + Rho_hexa + RpoZ_mono + transcr_ini_TU00006_cplx <-> transcr_elo_TU00006_cplx. tscr_elo_TU00006_ini_rho_dep, no gene assigned.
- 259 ATP C10H12N5O13P3 + 236 CTP C9H12N3O14P3 + 281 GTP C10H12N5O14P3 + 3 H2O + transcr_elo_TU00006_cplx + 216 UTP C9H11N2O15P3 -> GreA_mono_inact + GreB_mono_inact + Mfd_mono_inact + NusA_mono_inact + NusG_mono_inact + Rho_hexa_inact + RpoZ_mono_inact + TU00006_DNA_neu + 3 ADP C10H12N5O10P2 + b4254_mRNA + 3 H+ + hRNAP_inact + 3 Phosphate + 989 Diphosphate. tscr_elo_term_TU00006_rho_dep, no gene assigned.
- b4254_mRNA -> b4254_mRNA_1. b4254_mRNA_CONV, no gene assigned.
- b4254_mRNA_1 + 19 fmet_tRNA_met + 19 H2O + 19 rib_30_ini + 19 rib_50 -> 19 IF1_inact + 19 IF2-GDP + 19 IF3_inact + 19 H+ + 19 Phosphate + rib_ini_b4254_19. tl_ini_b4254_19_rib, no gene assigned.
- b4254_mRNA_1 + fmet_tRNA_met + H2O + rib_30_ini + rib_50 -> IF1_inact + IF2-GDP + IF3_inact + H+ + Phosphate + rib_ini_b4254_1. tl_ini_b4254_1_rib, no gene assigned.
- b4254_mRNA_1 + 9 fmet_tRNA_met + 9 H2O + 9 rib_30_ini + 9 rib_50 -> 9 IF1_inact + 9 IF2-GDP + 9 IF3_inact + 9 H+ + 9 Phosphate + rib_ini_b4254_9. tl_ini_b4254_9_rib, no gene assigned.
- TU00008_DNA_neu -> TU00008_DNA_act. TU00008_DNA_act_bind, no gene assigned.
- RNAP_70 + TU00008_DNA_act + 7 ATP C10H12N5O13P3 + 4 CTP C9H12N3O14P3 + 4 GTP C10H12N5O14P3 + UTP C9H11N2O15P3 -> RpoD_mono_inact + 15 Diphosphate + transcr_ini_TU00008_cplx. tscr_ini_TU00008, no gene assigned.
- GreA_mono + GreB_mono + Mfd_mono + NusA_mono + NusG_mono + RpoZ_mono + transcr_ini_TU00008_cplx <-> transcr_elo_TU00008_cplx. tscr_elo_TU00008_ini, no gene assigned.
- 505 ATP C10H12N5O13P3 + 505 CTP C9H12N3O14P3 + 632 GTP C10H12N5O14P3 + transcr_elo_TU00008_cplx + 545 UTP C9H11N2O15P3 -> GreA_mono_inact + GreB_mono_inact + Mfd_mono_inact + NusA_mono_inact + NusG_mono_inact + RpoZ_mono_inact + TU00008_DNA_neu + TU00008_mRNA + hRNAP_inact + 2187 Diphosphate. tscr_elo_term_TU00008, no gene assigned.
- RNase_III_dim + TU00008_mRNA <-> TU00008_mRNA_cleav_cplx. TU00008_cleavage_cplx, no gene assigned.
- TU00008_mRNA_cleav_cplx + 11 H2O -> RNase_III_dim_inact + 2 AMP C10H12N5O7P + b2600_mRNA + b2601_mRNA + 3 GMP C10H12N5O8P + 11 H+ + 5 UMP C9H11N2O9P. TU00008_cleavage, no gene assigned.
- b2600_mRNA -> b2600_mRNA_1. b2600_mRNA_CONV, no gene assigned.